Purine metabolism in Fusobacterium nucleatum subsp. nucleatum ChDC F316
Subsystem of 1307428.4 (emmamglass/PATHGENN), a genome-scale metabolic model of Fusobacterium nucleatum subsp. nucleatum ChDC F316. It holds 55 reactions and 56 genes.
The model file names no subsystems; reactions are grouped by the subsystem or pathway that their identifiers have in BiGG, VMH, KEGG or MetaCyc, so a group may be only a fragment of its pathway.
The model names genes by KEGG entries, such as fne:FSDG_01388. These are probably homologs, not this organism's own genes.

- GDP + trdrd <=> dGDP + H2O + trdox in the cytosol. 2'-Deoxyguanosine 5'-diphosphate:oxidized-thioredoxin (EC 1.17.4.1), encoded by fne:FSDG_01388 or fnu:FN0102 or psor:RSJ16_14285.
- Phosphoenolpyruvate + H+ + dGDP <=> Pyruvate + dGTP in the cytosol. dATP:pyruvate O2-phosphotransferase (EC 2.7.1.40), encoded by fnu:FN1765.
- GDP + Phosphoenolpyruvate + H+ <=> Pyruvate + GTP in the cytosol. GTP:pyruvate 2-O-phosphotransferase (EC 2.7.1.40), encoded by fnu:FN1765.
- Phosphoenolpyruvate + H+ + dADP <=> dATP + Pyruvate in the cytosol. dATP:pyruvate 2-O-phosphotransferase (EC 2.7.1.40), encoded by fnu:FN1765.
- dGTP + H2O => dGMP + PPi + 2 H+ in the cytosol. 2'-Deoxyguanosine 5'-triphosphate diphosphohydrolase (EC 3.6.1.-, 3.6.1.19), encoded by ntr:B0W44_04475 or cst:CLOST_0588.
- ATP + H+ + dGMP <=> ADP + dGDP in the cytosol. Dgmp Phosphotransferase (EC 2.7.4.12, 2.7.4.8), encoded by fnu:FN2033.
- H2O + dGTP <=> Deoxyguanosine + H+ + Triphosphate in the cytosol. dGTP triphosphohydrolase (EC 3.1.5.1), encoded by acta:C1701_22355 or lvs:LOKVESSMR4R_01654.
- ADP + trdrd <=> dADP + H2O + trdox in the cytosol. 2'-Deoxyadenosine 5'-diphosphate:oxidized-thioredoxin (EC 1.17.4.1), encoded by fne:FSDG_01388 or fnu:FN0102 or psor:RSJ16_14285.
- dAMP + ATP + H+ <=> ADP + dADP in the cytosol. Atp:Damp Phosphotransferase (EC 2.7.4.11, 2.7.4.3), encoded by fnt:HMPREF0405_00482.
- HYXN + PRPP => IMP + PPi + H+ in the cytosol. Hypoxanthine Phosphoribosyltransferase (EC 2.4.2.8), encoded by fnu:FN0288.
- L-Aspartate + GTP + IMP => Adenylosuccinate + Phosphate + GDP + 2 H+ in the cytosol. ADENYLOSUCCINATE-SYNTHASE-RXN (EC 6.3.4.4), encoded by fnu:FN1605.
- Adenylosuccinate <=> AMP + Fumarate in the cytosol. 6-N-(1,2-dicarboxyethyl)AMP AMP-lyase (EC 4.3.2.2), encoded by fnu:FN0368.
- SAICAR <=> AICAR + Fumarate in the cytosol. 6-N-(1,2-Dicarboxyethyl)Amp Amp-Lyase (EC 4.3.2.2), encoded by fnu:FN0368.
- 10-Formyltetrahydrofolate + AICAR <=> FAICAR + Tetrahydrofolate in the cytosol. 10-Formyltetrahydrofolate:5'-phosphoribosyl-5-amino-4- (EC 2.1.2.3), encoded by fnu:FN0982.
- 10-Formyltetrahydrofolate + GAR <=> H+ + Tetrahydrofolate + N-Formyl-GAR in the cytosol. Phosphoribosylglycinamide Formyltransferase (EC 2.1.2.2), encoded by fnu:FN0985.
- N-Formyl-GAR + H2O + ATP + L-Glutamine => 5'-Phosphoribosylformylglycinamidine + ADP + Phosphate + L-Glutamate + H+ in the cytosol. Phosphoribosylformylglycinamidine Synthase (EC 6.3.5.3), encoded by fnu:FN0990.
- ATP + 5'-Phosphoribosylformylglycinamidine <=> AIR + ADP + Phosphate + H+ in the cytosol. Phosphoribosylformylglycinamidine Cyclo-Ligase (EC 6.3.3.1), encoded by fhw:RN87_07820.
- FAICAR => H2O + IMP in the cytosol. IMP 1,2-hydrolase (decyclizing) (EC 2.1.2.3, 3.5.4.10), encoded by fnu:FN0982.
- H2O + NAD + IMP <=> NADH + H+ + XMP in the cytosol. IMP dehydrogenase (EC 1.1.1.205), encoded by fnu:FN1231.
- ATP + NH3 + XMP => PPi + AMP + 3 H+ + GMP in the cytosol. Gmp Synthetase (EC 6.3.4.1, 6.3.5.2), encoded by fnu:FN1444.
- ATP + H+ + GMP <=> ADP + GDP in the cytosol. Guanylate Kinase (EC 2.7.4.8), encoded by fnu:FN2033.
- H2O + ATP + L-Glutamine + XMP => PPi + AMP + L-Glutamate + 3 H+ + GMP in the cytosol. GMP synthase (EC 6.3.5.2), encoded by fnu:FN1444.
- Guanine + PRPP => PPi + H+ + GMP in the cytosol. Diphosphate 5-Phospho-Alpha-D-Ribosyltransferase (EC 2.4.2.22, 2.4.2.7, 2.4.2.8), encoded by fnu:FN0288 or fnu:FN2073 or syf:Synpcc7942_2454 or fnu:FN1483.
- XAN + PRPP => XMP + PPi + H+ in the cytosol. Xmp:Pyrophosphate Phosphoribosyltransferase (EC 2.4.2.22, 2.4.2.8), encoded by fnu:FN0288.
- ATP + GTP <=> Guanosine 5'-triphosphate,3'-diphosphate + AMP + 2 H+ in the cytosol. Gtp Diphosphokinase (EC 2.7.6.5), encoded by fnu:FN0926 or fnu:FN1482.
- H2O + Guanosine 5'-triphosphate,3'-diphosphate => Phosphate + H+ + Guanosine 3',5'-bis(diphosphate) in the cytosol. Guanosine-5'-Triphosphate,3'-Diphosphate Pyrophosphatase (EC 3.6.1.11, 3.6.1.40), encoded by fnu:FN0871 or tav:G4V39_10830 or tid:Thein_0147.
- Guanosine 3',5'-bis(diphosphate) + H2O => PPi + GDP in the cytosol. Guanosine-3',5'-bis(diphosphate) 3'-pyrophosphohydrolase (EC 3.1.7.2), encoded by fnu:FN1482.
- ADPribose + H2O => AMP + 2 H+ + ribose-5-phosphate in the cytosol. Adp-Ribose Pyrophosphatase (EC 3.6.1.-, 3.6.1.13, 3.6.1.21), encoded by fhw:RN87_07610 or gfe:Gferi_14420 or fus:HMPREF0409_00834 or cbe:Cbei_2546.
- ATP => cAMP + PPi + H+ in the cytosol. Adenylate Cyclase, Nucleus (EC 4.6.1.1), encoded by len:LEP3755_10520 or sok:D0B54_20820 or lmay:DPV73_03925 or ter:Tery_3412.
- H2O + cAMP => AMP + H+ in the cytosol. Adenosine 3',5'-Phosphate 5'-Nucleotidohydrolase, Nucleus (EC 3.1.4.17, 3.1.4.53), encoded by ccoh:SAMEA4530647_0482.
- GTP => cGMP + PPi + H+ in the cytosol. Guanylate Cyclase, Nucleus (EC 4.6.1.1, 4.6.1.2), encoded by len:LEP3755_10520 or sok:D0B54_20820 or lmay:DPV73_03925 or ter:Tery_3412.
- APS + PPi => Sulfate + ATP in the cytosol. Sulfate Adenylyltransferase (EC 2.7.7.4), encoded by azm:DM194_02820 or nmv:NITMOv2_0338 or ate:Athe_1194 or pmob:HG718_01310 or acal:BUM88_04845 or rpe:RPE_1761.
- ATP + APS <=> 3-phosphoadenylylsulfate + ADP + H+ in the cytosol. Adenylylsulfate Kinase (EC 2.7.1.25), encoded by azm:DM194_02820 or nmv:NITMOv2_0338 or pmob:HG718_01310 or rpe:RPE_1761.
- dITP + H2O => dIMP + PPi + 2 H+ in the cytosol. 2'-Deoxyinosine-5'-triphosphate pyrophosphohydrolase (EC 3.6.1.-, 3.6.1.19), encoded by ntr:B0W44_04475 or cst:CLOST_0588.
- XTP + H2O => PPi + 2 H+ + XMP in the cytosol. XTP pyrophosphohydrolase (EC 3.6.1.-, 3.6.1.19, 3.6.1.66), encoded by ntr:B0W44_04475 or cst:CLOST_0588.
- H2O + GTP => PPi + 2 H+ + GMP in the cytosol. GTP diphosphohydrolase (diphosphate-forming) (EC 3.6.1.19, 3.6.1.8), encoded by ntr:B0W44_04475 or cst:CLOST_0588.
- ITP + H2O => PPi + 2 H+ + IMP in the cytosol. Inosine 5'-triphosphate pyrophosphohydrolase (EC 3.6.1.-, 3.6.1.19, 3.6.1.8), encoded by ntr:B0W44_04475 or cst:CLOST_0588.
- 5'-Phosphoribosyl-4-carboxy-5-aminoimidazole => 5-phosphoribosyl-5-carboxyaminoimidazole + H+ in the cytosol. 5-carboxyamino-1-(5-phospho-D-ribosyl)imidazole carboxymutase (EC 5.4.99.18), encoded by fhw:RN87_07835.
- H2O + ATP => ADP + Phosphate + H+ in the cytosol. 3.6.4.9-RXN (EC 3.6.1.15, 3.6.1.3, 3.6.1.5), encoded by fnu:FN0245 or cfm:BJL90_02685 or elm:ELI_2452 or saf:SULAZ_1426 or mhw:ACT01_02145 or mana:MAMMFC1_02834.
- deoxyribose-1-phosphate + Guanine => Deoxyguanosine + Phosphate in the cytosol. Deoxyguanosine:orthophosphate ribosyltransferase (EC 2.4.2.1, 2.4.2.4), encoded by fnu:FN0435 or apv:Apar_0977.
- Adenosine + Phosphate <=> Adenine + Ribose 1-phosphate in the cytosol. Purine Nucleoside Phosphorylase (EC 2.4.2.1), encoded by fnu:FN0435 or apv:Apar_0977.
- PRPP + Adenine => AMP + PPi + H+ in the cytosol. ADENPRIBOSYLTRAN-RXN (EC 2.4.2.7, 2.4.2.8), encoded by fnu:FN0288 or fnu:FN2073 or syf:Synpcc7942_2454 or fnu:FN1483.
- Adenine + deoxyribose-1-phosphate => Deoxyadenosine + Phosphate in the cytosol. Deoxyadenosine:orthophosphate ribosyltransferase (EC 2.4.2.1), encoded by fnu:FN0435 or apv:Apar_0977.
- HYXN + Ribose 1-phosphate => Inosine + Phosphate in the cytosol. Inosine:Phosphate Alpha-D-Ribosyltransferase (EC 2.4.2.1, 2.4.2.15), encoded by fnu:FN0435 or apv:Apar_0977.
- XAN + Ribose 1-phosphate => Xanthosine + Phosphate in the cytosol. Xanthosine:Orthophosphate Ribosyltransferase (EC 2.4.2.-, 2.4.2.1), encoded by fnu:FN0435 or apv:Apar_0977.
- Guanine + Ribose 1-phosphate => Guanosine + Phosphate in the cytosol. Purine Nucleoside Phosphorylase (EC 2.4.2.1, 2.4.2.15), encoded by fnu:FN0435 or apv:Apar_0977.
- HYXN + deoxyribose-1-phosphate => Deoxyinosine + Phosphate in the cytosol. Deoxyinosine:orthophosphate ribosyltransferase (EC 2.4.2.1, 2.4.2.4), encoded by fnu:FN0435 or apv:Apar_0977.
- ATP + APS => AppppA + Sulfate + H+ in the cytosol. APS:ATP adenylyltransferase (EC 2.7.7.53), encoded by pfi:PFC_04760.
- H2O + AppppA <=> 2 ADP in the cytosol. Bis(5'-Nucleosyl)-Tetraphosphatase (Symmetrical) (EC 3.6.1.41), encoded by bbay:A4V04_08670.
- ATP + ADP => Phosphate + H+ + AppppA in the cytosol. ADP:ATP adenylyltransferase (EC 2.7.7.53), encoded by pfi:PFC_04760.
- ATP + AMP + H+ <=> 2 ADP in the cytosol. Adenylokinase (EC 2.7.4.3), encoded by fnt:HMPREF0405_00482.
- 5-Amino-4-imidazolecarboxyamide + PRPP => AICAR + PPi + H+ in the cytosol. 1-(5'-Phosphoribosyl)-5-Amino-4-Imidazolecarboxamide:Pyrophosphate Phosphoribosyltransferase (EC 2.4.2.7), encoded by fnu:FN2073 or syf:Synpcc7942_2454 or fnu:FN1483.
- H2O + L-Glutamine + PRPP => 5-Phosphoribosylamine + PPi + L-Glutamate + H+ in the cytosol. Glutamine Ribosylpyrophosphate 5-Phosphate Amidotransferase (EC 2.4.2.14), encoded by fnu:FN0987.
- ATP + Glycine + 5-Phosphoribosylamine => ADP + Phosphate + H+ + GAR in the cytosol. Phosphoribosylglycinamide Synthetase (EC 6.3.4.13), encoded by fnu:FN0981.
- ATP + L-Aspartate + 5'-Phosphoribosyl-4-carboxy-5-aminoimidazole => ADP + Phosphate + 2 H+ + SAICAR in the cytosol. Phosphoribosylaminoimidazole-Succinocarboxamide Synthetase (EC 6.3.2.6), encoded by fnu:FN0988.